Pathway: Degradation of aromatic compounds - Streptomyces sp. CA-256286
KEGG pathway stcz01220
Organism: Streptomyces sp. CA-256286 (Prokaryotes > Bacteria > Actinomycetota > Streptomyces)
Derived from the reference map by orthology, which does not show that the pathway is active here.
Only part of this genome's gene assignments is listed here.
Class: Pathway map

Microorganisms are known to be capable of degrading diverse chemical substances including man-made chemicals in the environment that are mostly aromatic compounds. This diagram illustrates combination patterns of reaction modules for biodegradation of aromatic compounds, consisting of three main types of ring dihydroxylation modules, followed by meta- or ortho-cleavage modules, together with an optional preprocessing module for converting methyl group to carboxyl group on the aromatic ring.

Reactions
* 2-Hydroxymuconate <=> gamma-Oxalocrotonate (R03966, EC 5.3.2.6). Catalysed by 4-oxalocrotonate tautomerase: pptA (JHY03_24170).
* 2-Hydroxy-5-methyl-cis,cis-muconate <=> 2-Oxo-5-methyl-cis-muconate (R05389, EC 5.3.2.6). Catalysed by 4-oxalocrotonate tautomerase: pptA.
